AGORA 1.03 Weissella confusa LBAE C39-2: Alanine and aspartate metabolism
Organism: Weissella confusa LBAE C39-2
6 reactions and 7 genes.

reaction | equation | compartment | EC | gene rule | PMID
ALAR: Alanine Racemase | L-alanine <=> D-alanine | cytosol | 5.1.1.1 | 1127131.3.peg.491 or 1127131.3.peg.846 | -
ALAALA: D-alanine--D-alanine ligase (EC 6.3.2.4) | 2 D-alanine + ATP => ADP + D-Alanyl-D-alanine + H+ + phosphate | cytosol | - | unknown gene | -
NACASPAH: N-Acetyl-L-Aspartate Amidohydrolase | N-acetyl-L-aspartate(2-) + H2O => acetate + L-aspartate(1-) | cytosol | 3.5.1.14, 3.5.1.15 | g.24438.CDS.212 | -
ASPT: L-aspartase | L-aspartate(1-) => Fumarate + Ammonium | cytosol | 4.3.1.1 | 1127131.3.peg.847 | -
ASPTA: Aspartate Transaminase | 2-Oxoglutarate + L-aspartate(1-) <=> L-glutamate(1-) + Oxaloacetate | cytosol | 2.6.1.1 | 1127131.3.peg.1187 or 1127131.3.peg.840 | -
r0127: L-Asparagine Amidohydrolase / Cyanoamino Acid Metabolism / Nitrogen Metabolism Ec:3.5.1.1 Ec:3.5.1.38 | L-asparagine + H2O => L-aspartate(1-) + Ammonium | cytosol | - | 1127131.3.peg.118 | -

Genes: 1127131.3.peg.491, 1127131.3.peg.846, 1127131.3.peg.847, 1127131.3.peg.1187, 1127131.3.peg.840, g.24438.CDS.212, 1127131.3.peg.118